v4.1.2 (Halion1/dFBA-Y.lipo): Exchange and demand reactions
Organism: Yarrowia lipolytica
161 reactions.

Boundary reactions, extracellular, leaves the system: (1-3)-beta-D-glucan; (R)-carnitine; (R)-lactate; (R)-mevalonate; (R)-pantothenate; (S)-3-methyl-2-oxopentanoate; (S)-lactate; (S)-malate; 1-(sn-glycero-3-phospho)-1D-myo-inositol; 1-acylglycerophosphocholine; 2'-deoxyuridine; 2-isopropylmalate; 2-methylbutanal; 2-methylbutanol; 2-oxoglutarate; 2-phenylethanol; 3-methylbutanal; 4-aminobenzoate; 5-aminolevulinate; 5-formyltetrahydrofolic acid; 7,8-diaminononanoate; 8-amino-7-oxononanoate; 9H-xanthine; acetaldehyde; acetate; adenine; adenosine 3',5'-bismonophosphate; adenosine; allantoate; allantoin; trehalose; alpha-D-glucosamine 6-phosphate; bicarbonate; biotin; carbon dioxide; choline; citrate; cytidine; cytosine; D-arabinose; D-fructose; D-galactose; D-glucitol; D-mannose; D-ribose; D-xylose; decanoate; deoxycytidine; dTTP; episterol; ergosterol; ethanol; ethanolamine; ethyl acetate; fecosterol; FMN; folate; formate; gamma-aminobutyrate; glutathione disulfide; glutathione; glycerol; L-glycine; glycolaldehyde; glyoxylate; guanine; guanosine; hexadecanal; hypoxanthine; indol-3-ylacetaldehyde; inosine; isoamyl acetate; isoamylol; isobutanol; isobutyl acetate; isobutyraldehyde; L-alanine; L-arabinitol; L-arabinose; L-arginine; L-asparagine; L-aspartate; L-cysteine; L-glucitol; L-glutamate; L-glutamine; L-histidine; L-homoserine; L-isoleucine; L-leucine; L-lysine; L-methionine; L-phenylalanine; L-proline; L-serine; L-sorbose; L-threonine; L-tryptophan; L-tyrosine; L-valine; lanosterol; laurate; maltose; myo-inositol; nicotinate; NMN; octanoate; ornithine; oxaloacetate; palmitate; palmitoleate; phenylacetaldehyde; putrescine; pyridoxine; pyruvate; riboflavin; S-adenosyl-L-methionine; S-methyl-L-methionine; sn-glycero-3-phosphocholine; spermidine; spermine; stearate; sucrose; sulphite; taurine; TDP; thiamine; TMP; thymidine; tryptophol; uracil; urea; uridine; xanthosine; xylitol; zymosterol; 14-demethyllanosterol; ergosta-5,7,22,24(28)-tetraen-3beta-ol; butyrate; hexanoate; oleate; myristate; raffinose; melibiose; isocitrate; erythritol; D-mannitol; Propionate; Propionate.

Boundary reactions, extracellular, both ways: ammonium; H+; iron; oxygen; phosphate; potassium; sodium; sulphate; H2O.

Boundary reactions, extracellular, enters the system: D-glucose.

Boundary reactions, extracellular, closed by default: succinate.

Boundary reactions, cytoplasm, leaves the system: biomass.